Transport, extracellular in Bdellovibrio bacteriovorus HD100
Subsystem of AGORA2 Bdellovibrio bacteriovorus HD100, a genome-scale metabolic model of Bdellovibrio bacteriovorus HD100, version 2.01. It holds 3 reactions and 3 genes.

1. Benzamide diffusion extracellular to periplasm
   Benzamide [extracellular space] <-> Benzamide [periplasm]

2. Indole-3-pyruvate decarboxylase, EC 4.1.1.43, 4.1.1.74
   H+ + Indolepyruvate <-> CO2 + indol-3-ylacetaldehyde  (cytosol)
   Genes: BD_RS12090
   MetaNetX MNXR3106

3. NADH:flavorubredoxin oxidoreductase, reversible, EC 1.7.99.7
   H+ + NADH + 2 Nitric oxide <-> H2O + Nitrous oxide + NAD+  (cytosol)
   Genes: BD_RS11875 or BD_RS11870
   MetaNetX MNXR3817